272563.120.PATRIC.KEGGprot.bhi (csbl/cdifficile_diet_interactions): Methane metabolism
Organism: an organism or community that the file does not name
15 reactions and 29 genes.
The model file names no subsystems; reactions are grouped by the subsystem or pathway that their identifiers have in BiGG, VMH, KEGG or MetaCyc, so a group may be only a fragment of its pathway.
Gene identifiers with a prefix, such as pdc:CDIF630_00293, appear to be sequence matches in KEGG and can belong to other species.

reaction | equation | compartment | EC | gene rule | PMID
rxn07849_c: rxn07849 | Formylmethanofuran + H2O <-> Methanofuran + Formate | cytosol | 1.2.99.5 | pdc:CDIF630_00293 or dth:DICTH_1969 or dfl:DFE_1350 | -
rxn33750_c: Formate dehydrogenase (NADP+) | NADP + Formate -> NADPH + CO2 | cytosol | 1.17.1.10, 1.2.1.43 | psel:GM415_12865 | -
rxn33380_c: carbon-monoxide,water:ferredoxin oxidoreductase | CO2 + 3 H+ + Reducedferredoxin <-> H2O + CO + Oxidizedferredoxin | cytosol | 1.2.7.4 | cdf:CD630_01740 or tfr:BR63_06570 or dhy:DESAM_22496 or cdf:CD630_01750 or cdf:CD630_07160 | -
rxn15962_c: Carbon Monoxide Dehydrogenase/Acetyl-Coa Synthase (Codh/Acs) | 5-Methyl-H4MPT + CoA + CO -> Acetyl-CoA + H+ + H4MPT | cytosol | 1.2.7.4, 1.2.99.2, 2.1.1.- | cdf:CD630_07250 or cdf:CD630_07260 | -
rxn15964_c: 5,10-methylenetetrahydromethanopterin:glycine hydroxymethyltransferase | H4MPT + L-Serine <-> 5,10-Methylenetetrahydromethanopterin + H2O + Glycine | cytosol | 2.1.2.-, 2.1.2.1 | fnc:HMPREF0946_01282 or cdf:CD630_28340 or cdf:CD630_27260 | -
rxn16235_c: (2S)-Lactyl-2-Diphospho-5'-Guanosine:7,8-Didemethyl-8-Hydroxy-5-Deazariboflavin Lactylphosphotransferase | 7,8-didemethyl-8-hydroxy-5-deazariboflavin + lactyl-(2)-diphospho-(5')-guanosine -> 10-[(2S,3S,4R)-5-{[(1S)-1-carboxylatoethyl phosphonato]oxy}-2,3,4-trihydroxypentyl]-8-hydroxy- 2,4-dioxo-2H,3H,4H,10H-pyrimido[4,5-b]quinolin-3-ide + H+ + GMP | cytosol | 2.7.8.28 | mfv:Mfer_0319 | -
rxn16236_c: L-glutamate:coenzyme F420-0 ligase (GDP-forming) | 10-[(2S,3S,4R)-5-{[(1S)-1-carboxylatoethyl phosphonato]oxy}-2,3,4-trihydroxypentyl]-8-hydroxy- 2,4-dioxo-2H,3H,4H,10H-pyrimido[4,5-b]quinolin-3-ide + L-Glutamate + GTP -> Coenzyme F420-1 + Phosphate + GDP + H+ | cytosol | 6.3.2.31 | rxy:Rxyl_0973 or kbs:EPA93_18905 or mst:Msp_1402 | -
rxn16237_c: L-glutamate:coenzyme F420-1 ligase (GDP-forming) | Coenzyme F420-1 + L-Glutamate + GTP -> GDP + Coenzyme F420 + Phosphate + H+ | cytosol | 6.3.2.34 | rxy:Rxyl_0973 or kbs:EPA93_18905 or mst:Msp_1402 | -
rxn03644_c: D-Arabino-Hex-3-Ulose-6-Phosphate Isomerase | D-arabino-6-Phospho-hex-3-ulose <-> D-fructose-6-phosphate | cytosol | 5.3.1.27 | ast:Asulf_00165 or mfv:Mfer_1158 | -
rxn34257_c: Phosphofructokinase | D-fructose-6-phosphate + ATP <-> D-fructose-1,6-bisphosphate + ADP + H+ | cytosol | 2.7.1.11 | cdf:CD630_33950 or cdf:CD630_31100 or pdc:CDIF630_03359 | -
rxn31218_c: Fructose-1,6-Bisphosphatase, Putative / D-Fructose-1,6-Bisphosphate 1-Phosphohydrolase, Putative / Fbpase, Putative | H2O + D-fructose-1,6-bisphosphate <-> Phosphate + D-fructose-6-phosphate | cytosol | 3.1.3.11 | cdf:CD630_11910 | -
rxn31335_c: Fructose-Bisphosphate Aldolase, Putative | Glycerone-phosphate + Glyceraldehyde3-phosphate <-> D-fructose-1,6-bisphosphate | cytosol | 4.1.2.13 | cdf:CD630_31350 or cdf:CD630_04030 | -
rxn03126_c: Coenzyme B:coenzyme M:methanophenazine oxidoreductase | CoM-S-S-CoB + Dihydromethanophenazine <-> HTP + Methanophenazine + CoM | cytosol | 1.8.98.1 | mhaz:BHR79_08975 | -
rxn16845_c: dimethylamine:5-hydroxybenzimidazolylcobamide Co-methyltransferase | (CH3)2NH + CoM <-> Methyl CoM + Methanamine | cytosol | 2.1.1.249 | psor:RSJ16_09065 | -
rxn01160_c: Methylamine:L-glutamate N-methyltransferase | Methanamine + L-Glutamate <-> N-Methyl-L-glutamate + NH3 | cytosol | 2.1.1.21 | pdc:CDIF630_00947 | -

Genes: rxy:Rxyl_0973, kbs:EPA93_18905, mst:Msp_1402, pdc:CDIF630_00293, dth:DICTH_1969, dfl:DFE_1350, fnc:HMPREF0946_01282, cdf:CD630_28340, cdf:CD630_27260, cdf:CD630_33950, cdf:CD630_31100, pdc:CDIF630_03359, cdf:CD630_01740, tfr:BR63_06570, dhy:DESAM_22496, cdf:CD630_01750, cdf:CD630_07160, mfv:Mfer_0319, ast:Asulf_00165, mfv:Mfer_1158, pdc:CDIF630_00947, cdf:CD630_07250, cdf:CD630_07260, psor:RSJ16_09065, cdf:CD630_11910, cdf:CD630_31350, cdf:CD630_04030, psel:GM415_12865, mhaz:BHR79_08975